LIHC (SysBioChalmers/EnzymeConstrained_humanModels): Heparan sulfate degradation
Organism: Homo sapiens
29 reactions and 13 genes.

1. HMR_7225, EC 3.2.1.166
   H2O + heparan sulfate proteoglycan => [protein]-L-serine + heparan sulfate, free chain  (lysosome)
   Genes: HPSE2 or HPSE

2. HMR_7226, EC 3.1.6.14
   H2O + heparan sulfate, free chain => H+ + heparan sulfate, degradation product 1 + sulfate  (lysosome)
   Genes: GNS

3. HMR_7227, EC 3.10.1.1
   H2O + heparan sulfate, degradation product 1 => H+ + heparan sulfate, degradation product 2 + sulfate  (lysosome)
   Genes: SGSH

4. HMR_7228, EC 2.3.1.78
   acetyl-CoA [cytosol] + heparan sulfate, degradation product 2 [lysosome] => CoA [cytosol] + heparan sulfate, degradation product 3 [lysosome]
   Genes: HGSNAT

5. HMR_7229, EC 3.2.1.50
   H2O + heparan sulfate, degradation product 3 => heparan sulfate, degradation product 4 + N-acetylglucosamine  (lysosome)
   Genes: NAGLU

6. HMR_7230, EC 3.2.1.76
   H2O + heparan sulfate, degradation product 4 => heparan sulfate, degradation product 5 + L-iduronic acid  (lysosome)
   Genes: IDUA

7. HMR_7231, EC 3.1.6.14
   H2O + heparan sulfate, degradation product 5 => H+ + heparan sulfate, degradation product 6 + sulfate  (lysosome)
   Genes: GNS

8. HMR_7232, EC 3.10.1.1
   H2O + heparan sulfate, degradation product 6 => H+ + heparan sulfate, degradation product 7 + sulfate  (lysosome)
   Genes: SGSH

9. HMR_7233, EC 2.3.1.78
   acetyl-CoA [cytosol] + heparan sulfate, degradation product 7 [lysosome] => CoA [cytosol] + heparan sulfate, degradation product 8 [lysosome]
   Genes: HGSNAT

10. HMR_7234, EC 3.2.1.50
   H2O + heparan sulfate, degradation product 8 => heparan sulfate, degradation product 9 + N-acetylglucosamine  (lysosome)
   Genes: NAGLU

11. HMR_7235, EC 3.2.1.31
   H2O + heparan sulfate, degradation product 9 => glucuronate + heparan sulfate, degradation product 10  (lysosome)
   Genes: KL or GUSB

12. HMR_7236
   H2O + heparan sulfate, degradation product 10 => H+ + heparan sulfate, degradation product 11 + sulfate  (lysosome)

13. HMR_7237, EC 3.1.6.14
   H2O + heparan sulfate, degradation product 11 => H+ + heparan sulfate, degradation product 12 + sulfate  (lysosome)
   Genes: GNS

14. HMR_7238, EC 3.10.1.1
   H2O + heparan sulfate, degradation product 12 => H+ + heparan sulfate, degradation product 13 + sulfate  (lysosome)
   Genes: SGSH

15. HMR_7239, EC 2.3.1.78
   acetyl-CoA [cytosol] + heparan sulfate, degradation product 13 [lysosome] => CoA [cytosol] + heparan sulfate, degradation product 14 [lysosome]
   Genes: HGSNAT

16. HMR_7240, EC 3.2.1.50
   H2O + heparan sulfate, degradation product 14 => heparan sulfate, degradation product 15 + N-acetylglucosamine  (lysosome)
   Genes: NAGLU

17. HMR_7241, EC 3.1.6.13
   H2O + heparan sulfate, degradation product 15 => H+ + heparan sulfate, degradation product 16 + sulfate  (lysosome)
   Genes: IDS

18. HMR_7242, EC 3.2.1.76
   H2O + heparan sulfate, degradation product 16 => heparan sulfate, degradation product 17 + L-iduronic acid  (lysosome)
   Genes: IDUA

19. HMR_7243
   H2O + heparan sulfate, degradation product 17 => H+ + heparan sulfate, degradation product 18 + sulfate  (lysosome)

20. HMR_7244, EC 3.10.1.1
   H2O + heparan sulfate, degradation product 18 => H+ + heparan sulfate, degradation product 19 + sulfate  (lysosome)
   Genes: SGSH

21. HMR_7245, EC 2.3.1.78
   acetyl-CoA [cytosol] + heparan sulfate, degradation product 19 [lysosome] => CoA [cytosol] + heparan sulfate, degradation product 20 [lysosome]
   Genes: HGSNAT

22. HMR_7246, EC 3.2.1.50
   H2O + heparan sulfate, degradation product 20 => heparan sulfate, degradation product 21 + N-acetylglucosamine  (lysosome)
   Genes: NAGLU

23. HMR_7247, EC 3.1.6.13
   H2O + heparan sulfate, degradation product 21 => H+ + heparan sulfate, degradation product 22 + sulfate  (lysosome)
   Genes: IDS

24. HMR_7248, EC 3.2.1.76
   H2O + heparan sulfate, degradation product 22 => heparan sulfate, degradation product 23 + L-iduronic acid  (lysosome)
   Genes: IDUA

25. HMR_7249
   H2O + heparan sulfate, degradation product 23 => H+ + heparan sulfate, degradation product 24 + sulfate  (lysosome)

26. HMR_7250, EC 3.2.1.50
   H2O + heparan sulfate, degradation product 24 => heparan sulfate, degradation product 25 + N-acetylglucosamine  (lysosome)
   Genes: NAGLU

27. HMR_7571, EC 3.2.1.31
   H2O + hyaluronate => glucuronate + hyaluronan degradation product 1  (lysosome)
   Genes: KL or GUSB

28. HMR_7572, EC 3.2.1.52
   H2O + hyaluronan degradation product 1 => hyaluronan biosynthesis, precursor 1 + N-acetylglucosamine  (lysosome)
   Genes: HEXB or HEXD or HEXA

29. HMR_7573
   2 H2O + hyaluronan biosynthesis, precursor 1 => glucuronate + N-acetylglucosamine  (lysosome)
   Genes: GUSB